Rhamnose Metabolism in Thermotoga maritima MSB8
Subsystem of iLJ478 (SBRG/bigg_models_data), a genome-scale metabolic model of Thermotoga maritima MSB8. It holds 4 reactions and 3 genes.

reaction | equation | compartment | EC | gene rule | PMID
L-rhamnose isomerase | L-Rhamnose <=> L-Rhamnulose | cytosol | 5.3.1.14 | TM_1071 | -
rhamnulokinase | ATP + L-Rhamnulose => ADP + H+ + L-Rhamnulose 1-phosphate | cytosol | 2.7.1.5 | TM_1073 | -
Rhamnulose-1-phosphate aldolase | L-Rhamnulose 1-phosphate <=> Dihydroxyacetone phosphate + L-Lactaldehyde | cytosol | 4.1.2.19 | TM_1072 | -
lactaldehyde dehydrogenase | H2O + L-Lactaldehyde + NAD+ <=> 2 H+ + L-Lactate + NADH | cytosol | - | - | -

Genes: TM_1071, TM_1073, TM_1072